One subsystem of EMBL GEMs Sutterella wadsworthensis HGA0223, a genome-scale metabolic model of Sutterella wadsworthensis HGA0223: 16 reactions and 9 genes.
The model file names no subsystems; reactions are grouped by the subsystem or pathway that their identifiers have in BiGG, VMH, KEGG or MetaCyc, so a group may be only a fragment of its pathway.

1. Acetolactate synthase, EC 2.2.1.6
   H+ + 2 Pyruvate => (S)-2-Acetolactate + CO2  (cytosol)

2. Ketol-acid reductoisomerase (2,3-dihydroxy-3-methylbutanoate), EC 1.1.1.86
   (R)-2,3-Dihydroxy-3-methylbutanoate + NADP+ <=> (S)-2-Acetolactate + H+ + NADPH  (cytosol)

3. Dihydroxy-acid dehydratase (2,3-dihydroxy-3-methylbutanoate), EC 4.2.1.9
   (R)-2,3-Dihydroxy-3-methylbutanoate => 3-Methyl-2-oxobutanoate + H2O  (cytosol)
   Genes: WP_016474034.1

4. 2-isopropylmalate synthase, EC 2.3.3.13
   3-Methyl-2-oxobutanoate + Acetyl-CoA + H2O => 3-Carboxy-3-hydroxy-4-methylpentanoate + CoA + H+  (cytosol)
   Genes: WP_016473830.1

5. 2-isopropylmalate hydratase, EC 4.2.1.33
   2-Isopropylmaleate + H2O <=> 3-Carboxy-3-hydroxy-4-methylpentanoate  (cytosol)
   Genes: leuC [WP_016474275_1] or (leuD [WP_005431084_1] and leuC [WP_016473829_1]) or (WP_016474274.1 and leuC [WP_016474275_1])

6. Valine transaminase, EC 2.6.1.6
   2-Oxoglutarate + L-Valine <=> 3-Methyl-2-oxobutanoate + L-Glutamate  (cytosol)
   Genes: WP_081636825.1

7. Isoleucine transaminase, EC 2.6.1.42
   2-Oxoglutarate + L-Isoleucine <=> (S)-3-Methyl-2-oxopentanoate + L-Glutamate  (cytosol)
   Genes: WP_081636825.1

8. Leucine transaminase, EC 2.6.1.67
   2-Oxoglutarate + L-Leucine <=> 4-Methyl-2-oxopentanoate + L-Glutamate  (cytosol)
   Genes: WP_081636825.1

9. Leucine transaminase (irreversible), EC 2.6.1.67
   4-Methyl-2-oxopentanoate + L-Glutamate => 2-Oxoglutarate + L-Leucine  (cytosol)
   Genes: I6J16_RS05540 [WP_016474199_1]

10. 3-isopropylmalate dehydrogenase, EC 1.1.1.85
   3-Carboxy-2-hydroxy-4-methylpentanoate + NAD+ => 3-Carboxy-4-methyl-2-oxopentanoate + H+ + NADH  (cytosol)
   Genes: leuB [WP_005431081_1]

11. 2-Oxo-4-methyl-3-carboxypentanoate decarboxylation, EC 1.1.1.85
   3-Carboxy-4-methyl-2-oxopentanoate + H+ => 4-Methyl-2-oxopentanoate + CO2  (cytosol)
   Genes: leuB [WP_005431081_1] (can also be spontaneous)

12. 3-isopropylmalate dehydratase, EC 4.2.1.33
   3-Carboxy-2-hydroxy-4-methylpentanoate <=> 2-Isopropylmaleate + H2O  (cytosol)
   Genes: leuC [WP_016474275_1] or (leuD [WP_005431084_1] and leuC [WP_016473829_1]) or (WP_016474274.1 and leuC [WP_016474275_1])

13. L-threonine deaminase, EC 4.3.1.19
   L-Threonine => 2-Oxobutanoate + Ammonium  (cytosol)
   Genes: I6J16_RS00885 [WP_016474976_1]

14. 2-aceto-2-hydroxybutanoate synthase, EC 2.2.1.6
   2-Oxobutanoate + H+ + Pyruvate => (S)-2-Aceto-2-hydroxybutanoate + CO2  (cytosol)

15. Ketol-acid reductoisomerase (2-Acetolactate), EC 1.1.1.86
   (S)-2-Aceto-2-hydroxybutanoate + H+ + NADPH <=> (R)-2,3-Dihydroxy-3-methylpentanoate + NADP+  (cytosol)

16. Dihydroxy-acid dehydratase (2,3-dihydroxy-3-methylpentanoate), EC 4.2.1.9
   (R)-2,3-Dihydroxy-3-methylpentanoate => (S)-3-Methyl-2-oxopentanoate + H2O  (cytosol)
   Genes: WP_016474034.1

Subsystem: Valine, leucine, and isoleucine metabolism